A KEGG organism pathway
Organism: Chryseobacterium suipulveris (Prokaryotes > Bacteria > Bacteroidota > Chryseobacterium)
Projected from a reference pathway through KEGG orthologs, so not all of it need apply to this organism.
Only part of this genome's gene assignments is listed here.

## Reaction sequence 1 (genes listed for only part of it)
(1) Nitrate => Nitrite. Reaction R00798.
(2) Nitrite => Nitric oxide. Nitric oxide + H2O + Ferricytochrome c <=> Nitrite + Ferrocytochrome c + H+ (R00783, EC 1.7.2.1). Catalysed by nitrite reductase (NO-forming): nirK (MTP09_03035). Alternatively: Nitric oxide + H2O + Oxidized azurin <=> Nitrite + Reduced azurin + H+ (R00785, EC 1.7.2.1). Catalysed by nitrite reductase (NO-forming): nirK.
(3) Nitric oxide => Nitrous oxide. Reaction R00294.
(4) Nitrous oxide => Nitrogen. Nitrogen + 2 Ferricytochrome c + H2O <=> Nitrous oxide + 2 Ferrocytochrome c + 2 H+ (R02804, EC 1.7.2.4). Catalysed by nitrous-oxide reductase: nosZ (MTP09_11070).

The pathway described above: Nitrogen cycle - Chryseobacterium suipulveris
KEGG pathway csup01310
Class: Pathway map
